Organism: Homo sapiens

## Associated metabolites
TG(20:4(5Z,8Z,11Z,14Z)/22:2(13Z,16Z)/22:5(4Z,7Z,10Z,13Z,16Z)) (PMID 12235169); TG(20:4(5Z,8Z,11Z,14Z)/22:2(13Z,16Z)/18:3(9Z,12Z,15Z)) (PMID 12235169); TG(20:4(5Z,8Z,11Z,14Z)/22:2(13Z,16Z)/18:4(6Z,9Z,12Z,15Z)) (PMID 12235169); TG(20:4(5Z,8Z,11Z,14Z)/22:2(13Z,16Z)/20:4(8Z,11Z,14Z,17Z)) (PMID 12235169); TG(20:4(5Z,8Z,11Z,14Z)/22:2(13Z,16Z)/20:5(5Z,8Z,11Z,14Z,17Z)) (PMID 12235169); TG(20:4(5Z,8Z,11Z,14Z)/22:2(13Z,16Z)/22:5(7Z,10Z,13Z,16Z,19Z)) (PMID 12235169); TG(20:4(5Z,8Z,11Z,14Z)/22:2(13Z,16Z)/22:6(4Z,7Z,10Z,13Z,16Z,19Z)) (PMID 12235169); TG(20:4(5Z,8Z,11Z,14Z)/22:2(13Z,16Z)/O-18:0) (PMID 12235169); TG(20:4(5Z,8Z,11Z,14Z)/22:4(7Z,10Z,13Z,16Z)/20:4(5Z,8Z,11Z,14Z)) (PMID 12235169); TG(20:4(5Z,8Z,11Z,14Z)/22:4(7Z,10Z,13Z,16Z)/22:2(13Z,16Z)) (PMID 12235169); TG(20:4(5Z,8Z,11Z,14Z)/22:4(7Z,10Z,13Z,16Z)/22:4(7Z,10Z,13Z,16Z)) (PMID 12235169); TG(20:4(5Z,8Z,11Z,14Z)/22:4(7Z,10Z,13Z,16Z)/22:5(4Z,7Z,10Z,13Z,16Z)) (PMID 12235169); TG(20:4(5Z,8Z,11Z,14Z)/22:4(7Z,10Z,13Z,16Z)/18:3(9Z,12Z,15Z)) (PMID 12235169); TG(20:4(5Z,8Z,11Z,14Z)/22:4(7Z,10Z,13Z,16Z)/18:4(6Z,9Z,12Z,15Z)) (PMID 12235169); TG(20:4(5Z,8Z,11Z,14Z)/22:4(7Z,10Z,13Z,16Z)/20:4(8Z,11Z,14Z,17Z)) (PMID 12235169); TG(20:4(5Z,8Z,11Z,14Z)/22:4(7Z,10Z,13Z,16Z)/20:5(5Z,8Z,11Z,14Z,17Z)) (PMID 12235169); TG(20:4(5Z,8Z,11Z,14Z)/22:4(7Z,10Z,13Z,16Z)/22:5(7Z,10Z,13Z,16Z,19Z)) (PMID 12235169); TG(20:4(5Z,8Z,11Z,14Z)/22:4(7Z,10Z,13Z,16Z)/22:6(4Z,7Z,10Z,13Z,16Z,19Z)) (PMID 12235169); TG(20:4(5Z,8Z,11Z,14Z)/22:4(7Z,10Z,13Z,16Z)/O-18:0) (PMID 12235169); TG(20:4(5Z,8Z,11Z,14Z)/22:5(4Z,7Z,10Z,13Z,16Z)/20:4(5Z,8Z,11Z,14Z)) (PMID 12235169); TG(20:4(5Z,8Z,11Z,14Z)/22:5(4Z,7Z,10Z,13Z,16Z)/22:2(13Z,16Z)) (PMID 12235169); TG(20:4(5Z,8Z,11Z,14Z)/22:5(4Z,7Z,10Z,13Z,16Z)/22:4(7Z,10Z,13Z,16Z)) (PMID 12235169); TG(20:4(5Z,8Z,11Z,14Z)/22:5(4Z,7Z,10Z,13Z,16Z)/22:5(4Z,7Z,10Z,13Z,16Z)) (PMID 12235169); TG(20:4(5Z,8Z,11Z,14Z)/22:5(4Z,7Z,10Z,13Z,16Z)/18:3(9Z,12Z,15Z)) (PMID 12235169); TG(20:4(5Z,8Z,11Z,14Z)/22:5(4Z,7Z,10Z,13Z,16Z)/18:4(6Z,9Z,12Z,15Z)) (PMID 12235169); TG(20:4(5Z,8Z,11Z,14Z)/22:5(4Z,7Z,10Z,13Z,16Z)/20:4(8Z,11Z,14Z,17Z)) (PMID 12235169); TG(20:4(5Z,8Z,11Z,14Z)/22:5(4Z,7Z,10Z,13Z,16Z)/20:5(5Z,8Z,11Z,14Z,17Z)) (PMID 12235169); TG(20:4(5Z,8Z,11Z,14Z)/22:5(4Z,7Z,10Z,13Z,16Z)/22:5(7Z,10Z,13Z,16Z,19Z)) (PMID 12235169); TG(20:4(5Z,8Z,11Z,14Z)/22:5(4Z,7Z,10Z,13Z,16Z)/22:6(4Z,7Z,10Z,13Z,16Z,19Z)) (PMID 12235169); TG(20:4(5Z,8Z,11Z,14Z)/22:5(4Z,7Z,10Z,13Z,16Z)/O-18:0) (PMID 12235169); TG(20:4(5Z,8Z,11Z,14Z)/18:3(9Z,12Z,15Z)/20:4(5Z,8Z,11Z,14Z)) (PMID 12235169); TG(20:4(5Z,8Z,11Z,14Z)/18:3(9Z,12Z,15Z)/22:2(13Z,16Z)) (PMID 12235169); TG(20:4(5Z,8Z,11Z,14Z)/18:3(9Z,12Z,15Z)/22:4(7Z,10Z,13Z,16Z)) (PMID 12235169); TG(20:4(5Z,8Z,11Z,14Z)/18:3(9Z,12Z,15Z)/22:5(4Z,7Z,10Z,13Z,16Z)) (PMID 12235169); TG(20:4(5Z,8Z,11Z,14Z)/18:3(9Z,12Z,15Z)/18:3(9Z,12Z,15Z)) (PMID 12235169); TG(20:4(5Z,8Z,11Z,14Z)/18:3(9Z,12Z,15Z)/18:4(6Z,9Z,12Z,15Z)) (PMID 12235169); TG(20:4(5Z,8Z,11Z,14Z)/18:3(9Z,12Z,15Z)/20:4(8Z,11Z,14Z,17Z)) (PMID 12235169); TG(20:4(5Z,8Z,11Z,14Z)/18:3(9Z,12Z,15Z)/20:5(5Z,8Z,11Z,14Z,17Z)) (PMID 12235169); TG(20:4(5Z,8Z,11Z,14Z)/18:3(9Z,12Z,15Z)/22:5(7Z,10Z,13Z,16Z,19Z)) (PMID 12235169); TG(20:4(5Z,8Z,11Z,14Z)/18:3(9Z,12Z,15Z)/22:6(4Z,7Z,10Z,13Z,16Z,19Z)) (PMID 12235169); TG(20:4(5Z,8Z,11Z,14Z)/18:3(9Z,12Z,15Z)/O-18:0) (PMID 12235169); TG(20:4(5Z,8Z,11Z,14Z)/18:4(6Z,9Z,12Z,15Z)/20:4(5Z,8Z,11Z,14Z)) (PMID 12235169); TG(20:4(5Z,8Z,11Z,14Z)/18:4(6Z,9Z,12Z,15Z)/22:2(13Z,16Z)) (PMID 12235169); TG(20:4(5Z,8Z,11Z,14Z)/18:4(6Z,9Z,12Z,15Z)/22:4(7Z,10Z,13Z,16Z)) (PMID 12235169); TG(20:4(5Z,8Z,11Z,14Z)/18:4(6Z,9Z,12Z,15Z)/22:5(4Z,7Z,10Z,13Z,16Z)) (PMID 12235169); TG(20:4(5Z,8Z,11Z,14Z)/18:4(6Z,9Z,12Z,15Z)/18:3(9Z,12Z,15Z)) (PMID 12235169); TG(20:4(5Z,8Z,11Z,14Z)/18:4(6Z,9Z,12Z,15Z)/18:4(6Z,9Z,12Z,15Z)) (PMID 12235169); TG(20:4(5Z,8Z,11Z,14Z)/18:4(6Z,9Z,12Z,15Z)/20:4(8Z,11Z,14Z,17Z)) (PMID 12235169); TG(20:4(5Z,8Z,11Z,14Z)/18:4(6Z,9Z,12Z,15Z)/20:5(5Z,8Z,11Z,14Z,17Z)) (PMID 12235169); TG(20:4(5Z,8Z,11Z,14Z)/18:4(6Z,9Z,12Z,15Z)/22:5(7Z,10Z,13Z,16Z,19Z)) (PMID 12235169); TG(20:4(5Z,8Z,11Z,14Z)/18:4(6Z,9Z,12Z,15Z)/22:6(4Z,7Z,10Z,13Z,16Z,19Z)) (PMID 12235169); TG(20:4(5Z,8Z,11Z,14Z)/18:4(6Z,9Z,12Z,15Z)/O-18:0) (PMID 12235169); TG(20:4(5Z,8Z,11Z,14Z)/20:4(8Z,11Z,14Z,17Z)/20:4(5Z,8Z,11Z,14Z)) (PMID 12235169); TG(20:4(5Z,8Z,11Z,14Z)/20:4(8Z,11Z,14Z,17Z)/22:2(13Z,16Z)) (PMID 12235169); TG(20:4(5Z,8Z,11Z,14Z)/20:4(8Z,11Z,14Z,17Z)/22:4(7Z,10Z,13Z,16Z)) (PMID 12235169); TG(20:4(5Z,8Z,11Z,14Z)/20:4(8Z,11Z,14Z,17Z)/22:5(4Z,7Z,10Z,13Z,16Z)) (PMID 12235169); TG(20:4(5Z,8Z,11Z,14Z)/20:4(8Z,11Z,14Z,17Z)/18:3(9Z,12Z,15Z)) (PMID 12235169); TG(20:4(5Z,8Z,11Z,14Z)/20:4(8Z,11Z,14Z,17Z)/18:4(6Z,9Z,12Z,15Z)) (PMID 12235169); TG(20:4(5Z,8Z,11Z,14Z)/20:4(8Z,11Z,14Z,17Z)/20:4(8Z,11Z,14Z,17Z)) (PMID 12235169); TG(20:4(5Z,8Z,11Z,14Z)/20:4(8Z,11Z,14Z,17Z)/20:5(5Z,8Z,11Z,14Z,17Z)) (PMID 12235169); TG(20:4(5Z,8Z,11Z,14Z)/20:4(8Z,11Z,14Z,17Z)/22:5(7Z,10Z,13Z,16Z,19Z)) (PMID 12235169); TG(20:4(5Z,8Z,11Z,14Z)/20:4(8Z,11Z,14Z,17Z)/22:6(4Z,7Z,10Z,13Z,16Z,19Z)) (PMID 12235169); TG(20:4(5Z,8Z,11Z,14Z)/20:4(8Z,11Z,14Z,17Z)/O-18:0) (PMID 12235169); TG(20:4(5Z,8Z,11Z,14Z)/20:5(5Z,8Z,11Z,14Z,17Z)/20:4(5Z,8Z,11Z,14Z)) (PMID 12235169); TG(20:4(5Z,8Z,11Z,14Z)/20:5(5Z,8Z,11Z,14Z,17Z)/22:2(13Z,16Z)) (PMID 12235169); TG(20:4(5Z,8Z,11Z,14Z)/20:5(5Z,8Z,11Z,14Z,17Z)/22:4(7Z,10Z,13Z,16Z)) (PMID 12235169); TG(20:4(5Z,8Z,11Z,14Z)/20:5(5Z,8Z,11Z,14Z,17Z)/22:5(4Z,7Z,10Z,13Z,16Z)) (PMID 12235169); TG(20:4(5Z,8Z,11Z,14Z)/20:5(5Z,8Z,11Z,14Z,17Z)/18:3(9Z,12Z,15Z)) (PMID 12235169); TG(20:4(5Z,8Z,11Z,14Z)/20:5(5Z,8Z,11Z,14Z,17Z)/18:4(6Z,9Z,12Z,15Z)) (PMID 12235169); TG(20:4(5Z,8Z,11Z,14Z)/20:5(5Z,8Z,11Z,14Z,17Z)/20:4(8Z,11Z,14Z,17Z)) (PMID 12235169); TG(20:4(5Z,8Z,11Z,14Z)/20:5(5Z,8Z,11Z,14Z,17Z)/20:5(5Z,8Z,11Z,14Z,17Z)) (PMID 12235169); TG(20:4(5Z,8Z,11Z,14Z)/20:5(5Z,8Z,11Z,14Z,17Z)/22:5(7Z,10Z,13Z,16Z,19Z)) (PMID 12235169); TG(20:4(5Z,8Z,11Z,14Z)/20:5(5Z,8Z,11Z,14Z,17Z)/22:6(4Z,7Z,10Z,13Z,16Z,19Z)) (PMID 12235169); TG(20:4(5Z,8Z,11Z,14Z)/20:5(5Z,8Z,11Z,14Z,17Z)/O-18:0) (PMID 12235169); TG(20:4(5Z,8Z,11Z,14Z)/22:5(7Z,10Z,13Z,16Z,19Z)/20:4(5Z,8Z,11Z,14Z)) (PMID 12235169); TG(20:4(5Z,8Z,11Z,14Z)/22:5(7Z,10Z,13Z,16Z,19Z)/22:2(13Z,16Z)) (PMID 12235169); TG(20:4(5Z,8Z,11Z,14Z)/22:5(7Z,10Z,13Z,16Z,19Z)/22:4(7Z,10Z,13Z,16Z)) (PMID 12235169); TG(20:4(5Z,8Z,11Z,14Z)/22:5(7Z,10Z,13Z,16Z,19Z)/22:5(4Z,7Z,10Z,13Z,16Z)) (PMID 12235169); TG(20:4(5Z,8Z,11Z,14Z)/22:5(7Z,10Z,13Z,16Z,19Z)/18:3(9Z,12Z,15Z)) (PMID 12235169); TG(20:4(5Z,8Z,11Z,14Z)/22:5(7Z,10Z,13Z,16Z,19Z)/18:4(6Z,9Z,12Z,15Z)) (PMID 12235169); TG(20:4(5Z,8Z,11Z,14Z)/22:5(7Z,10Z,13Z,16Z,19Z)/20:4(8Z,11Z,14Z,17Z)) (PMID 12235169); TG(20:4(5Z,8Z,11Z,14Z)/22:5(7Z,10Z,13Z,16Z,19Z)/20:5(5Z,8Z,11Z,14Z,17Z)) (PMID 12235169); TG(20:4(5Z,8Z,11Z,14Z)/22:5(7Z,10Z,13Z,16Z,19Z)/22:5(7Z,10Z,13Z,16Z,19Z)) (PMID 12235169); TG(20:4(5Z,8Z,11Z,14Z)/22:5(7Z,10Z,13Z,16Z,19Z)/22:6(4Z,7Z,10Z,13Z,16Z,19Z)) (PMID 12235169); TG(20:4(5Z,8Z,11Z,14Z)/22:5(7Z,10Z,13Z,16Z,19Z)/O-18:0) (PMID 12235169); TG(20:4(5Z,8Z,11Z,14Z)/22:6(4Z,7Z,10Z,13Z,16Z,19Z)/20:4(5Z,8Z,11Z,14Z)) (PMID 12235169); TG(20:4(5Z,8Z,11Z,14Z)/22:6(4Z,7Z,10Z,13Z,16Z,19Z)/22:2(13Z,16Z)) (PMID 12235169); TG(20:4(5Z,8Z,11Z,14Z)/22:6(4Z,7Z,10Z,13Z,16Z,19Z)/22:4(7Z,10Z,13Z,16Z)) (PMID 12235169); TG(20:4(5Z,8Z,11Z,14Z)/22:6(4Z,7Z,10Z,13Z,16Z,19Z)/22:5(4Z,7Z,10Z,13Z,16Z)) (PMID 12235169); TG(20:4(5Z,8Z,11Z,14Z)/22:6(4Z,7Z,10Z,13Z,16Z,19Z)/18:3(9Z,12Z,15Z)) (PMID 12235169); TG(20:4(5Z,8Z,11Z,14Z)/22:6(4Z,7Z,10Z,13Z,16Z,19Z)/18:4(6Z,9Z,12Z,15Z)) (PMID 12235169); TG(20:4(5Z,8Z,11Z,14Z)/22:6(4Z,7Z,10Z,13Z,16Z,19Z)/20:4(8Z,11Z,14Z,17Z)) (PMID 12235169); TG(20:4(5Z,8Z,11Z,14Z)/22:6(4Z,7Z,10Z,13Z,16Z,19Z)/20:5(5Z,8Z,11Z,14Z,17Z)) (PMID 12235169); TG(20:4(5Z,8Z,11Z,14Z)/22:6(4Z,7Z,10Z,13Z,16Z,19Z)/22:5(7Z,10Z,13Z,16Z,19Z)) (PMID 12235169); TG(20:4(5Z,8Z,11Z,14Z)/22:6(4Z,7Z,10Z,13Z,16Z,19Z)/22:6(4Z,7Z,10Z,13Z,16Z,19Z)) (PMID 12235169); TG(20:4(5Z,8Z,11Z,14Z)/22:6(4Z,7Z,10Z,13Z,16Z,19Z)/O-18:0) (PMID 12235169); TG(20:4(5Z,8Z,11Z,14Z)/O-18:0/20:4(5Z,8Z,11Z,14Z)) (PMID 12235169); TG(20:4(5Z,8Z,11Z,14Z)/O-18:0/22:2(13Z,16Z)) (PMID 12235169); TG(20:4(5Z,8Z,11Z,14Z)/O-18:0/22:4(7Z,10Z,13Z,16Z)) (PMID 12235169); TG(20:4(5Z,8Z,11Z,14Z)/O-18:0/22:5(4Z,7Z,10Z,13Z,16Z)) (PMID 12235169); TG(20:4(5Z,8Z,11Z,14Z)/O-18:0/18:3(9Z,12Z,15Z)) (PMID 12235169); TG(20:4(5Z,8Z,11Z,14Z)/O-18:0/18:4(6Z,9Z,12Z,15Z)) (PMID 12235169); TG(20:4(5Z,8Z,11Z,14Z)/O-18:0/20:4(8Z,11Z,14Z,17Z)) (PMID 12235169); TG(20:4(5Z,8Z,11Z,14Z)/O-18:0/20:5(5Z,8Z,11Z,14Z,17Z)) (PMID 12235169); TG(20:4(5Z,8Z,11Z,14Z)/O-18:0/22:5(7Z,10Z,13Z,16Z,19Z)) (PMID 12235169); TG(20:4(5Z,8Z,11Z,14Z)/O-18:0/22:6(4Z,7Z,10Z,13Z,16Z,19Z)) (PMID 12235169); TG(22:2(13Z,16Z)/14:0/22:2(13Z,16Z)) (PMID 12235169); TG(22:2(13Z,16Z)/14:0/22:4(7Z,10Z,13Z,16Z)) (PMID 12235169); TG(22:2(13Z,16Z)/14:0/22:5(4Z,7Z,10Z,13Z,16Z)) (PMID 12235169); TG(22:2(13Z,16Z)/14:0/18:3(9Z,12Z,15Z)) (PMID 12235169); TG(22:2(13Z,16Z)/14:0/18:4(6Z,9Z,12Z,15Z)) (PMID 12235169); TG(22:2(13Z,16Z)/14:0/20:4(8Z,11Z,14Z,17Z)) (PMID 12235169); TG(22:2(13Z,16Z)/14:0/20:5(5Z,8Z,11Z,14Z,17Z)) (PMID 12235169); TG(22:2(13Z,16Z)/14:0/22:5(7Z,10Z,13Z,16Z,19Z)) (PMID 12235169); TG(22:2(13Z,16Z)/14:0/22:6(4Z,7Z,10Z,13Z,16Z,19Z)) (PMID 12235169); TG(22:2(13Z,16Z)/14:0/O-18:0) (PMID 12235169); TG(22:2(13Z,16Z)/15:0/22:2(13Z,16Z)) (PMID 12235169); TG(22:2(13Z,16Z)/15:0/22:4(7Z,10Z,13Z,16Z)) (PMID 12235169); TG(22:2(13Z,16Z)/15:0/22:5(4Z,7Z,10Z,13Z,16Z)) (PMID 12235169); TG(22:2(13Z,16Z)/15:0/18:3(9Z,12Z,15Z)) (PMID 12235169); TG(22:2(13Z,16Z)/15:0/18:4(6Z,9Z,12Z,15Z)) (PMID 12235169); TG(22:2(13Z,16Z)/15:0/20:4(8Z,11Z,14Z,17Z)) (PMID 12235169); TG(22:2(13Z,16Z)/15:0/20:5(5Z,8Z,11Z,14Z,17Z)) (PMID 12235169); TG(22:2(13Z,16Z)/15:0/22:5(7Z,10Z,13Z,16Z,19Z)) (PMID 12235169); TG(22:2(13Z,16Z)/15:0/22:6(4Z,7Z,10Z,13Z,16Z,19Z)) (PMID 12235169); TG(22:2(13Z,16Z)/15:0/O-18:0) (PMID 12235169); TG(22:2(13Z,16Z)/16:0/22:2(13Z,16Z)) (PMID 12235169); TG(22:2(13Z,16Z)/16:0/22:4(7Z,10Z,13Z,16Z)) (PMID 12235169); TG(22:2(13Z,16Z)/16:0/22:5(4Z,7Z,10Z,13Z,16Z)) (PMID 12235169); TG(22:2(13Z,16Z)/16:0/18:3(9Z,12Z,15Z)) (PMID 12235169); TG(22:2(13Z,16Z)/16:0/18:4(6Z,9Z,12Z,15Z)) (PMID 12235169); TG(22:2(13Z,16Z)/16:0/20:4(8Z,11Z,14Z,17Z)) (PMID 12235169); TG(22:2(13Z,16Z)/16:0/20:5(5Z,8Z,11Z,14Z,17Z)) (PMID 12235169); TG(22:2(13Z,16Z)/16:0/22:5(7Z,10Z,13Z,16Z,19Z)) (PMID 12235169); TG(22:2(13Z,16Z)/16:0/22:6(4Z,7Z,10Z,13Z,16Z,19Z)) (PMID 12235169); TG(22:2(13Z,16Z)/16:0/O-18:0) (PMID 12235169); TG(22:2(13Z,16Z)/18:0/22:2(13Z,16Z)) (PMID 12235169); TG(22:2(13Z,16Z)/18:0/22:4(7Z,10Z,13Z,16Z)) (PMID 12235169); TG(22:2(13Z,16Z)/18:0/22:5(4Z,7Z,10Z,13Z,16Z)) (PMID 12235169); TG(22:2(13Z,16Z)/18:0/18:3(9Z,12Z,15Z)) (PMID 12235169); TG(22:2(13Z,16Z)/18:0/18:4(6Z,9Z,12Z,15Z)) (PMID 12235169); TG(22:2(13Z,16Z)/18:0/20:4(8Z,11Z,14Z,17Z)) (PMID 12235169); TG(22:2(13Z,16Z)/18:0/20:5(5Z,8Z,11Z,14Z,17Z)) (PMID 12235169); TG(22:2(13Z,16Z)/18:0/22:5(7Z,10Z,13Z,16Z,19Z)) (PMID 12235169); TG(22:2(13Z,16Z)/18:0/22:6(4Z,7Z,10Z,13Z,16Z,19Z)) (PMID 12235169); TG(22:2(13Z,16Z)/18:0/O-18:0) (PMID 12235169); TG(22:2(13Z,16Z)/20:0/22:2(13Z,16Z)) (PMID 12235169); TG(22:2(13Z,16Z)/20:0/22:4(7Z,10Z,13Z,16Z)) (PMID 12235169); TG(22:2(13Z,16Z)/20:0/22:5(4Z,7Z,10Z,13Z,16Z)) (PMID 12235169); TG(22:2(13Z,16Z)/20:0/18:3(9Z,12Z,15Z)) (PMID 12235169); TG(22:2(13Z,16Z)/20:0/18:4(6Z,9Z,12Z,15Z)) (PMID 12235169); TG(22:2(13Z,16Z)/20:0/20:4(8Z,11Z,14Z,17Z)) (PMID 12235169); TG(22:2(13Z,16Z)/20:0/20:5(5Z,8Z,11Z,14Z,17Z)) (PMID 12235169); TG(22:2(13Z,16Z)/20:0/22:5(7Z,10Z,13Z,16Z,19Z)) (PMID 12235169); TG(22:2(13Z,16Z)/20:0/22:6(4Z,7Z,10Z,13Z,16Z,19Z)) (PMID 12235169); TG(22:2(13Z,16Z)/20:0/O-18:0) (PMID 12235169); TG(22:2(13Z,16Z)/22:0/22:2(13Z,16Z)) (PMID 12235169); TG(22:2(13Z,16Z)/22:0/22:4(7Z,10Z,13Z,16Z)) (PMID 12235169); TG(22:2(13Z,16Z)/22:0/22:5(4Z,7Z,10Z,13Z,16Z)) (PMID 12235169); TG(22:2(13Z,16Z)/22:0/18:3(9Z,12Z,15Z)) (PMID 12235169); TG(22:2(13Z,16Z)/22:0/18:4(6Z,9Z,12Z,15Z)) (PMID 12235169); TG(22:2(13Z,16Z)/22:0/20:4(8Z,11Z,14Z,17Z)) (PMID 12235169); TG(22:2(13Z,16Z)/22:0/20:5(5Z,8Z,11Z,14Z,17Z)) (PMID 12235169); TG(22:2(13Z,16Z)/22:0/22:5(7Z,10Z,13Z,16Z,19Z)) (PMID 12235169); TG(22:2(13Z,16Z)/22:0/22:6(4Z,7Z,10Z,13Z,16Z,19Z)) (PMID 12235169); TG(22:2(13Z,16Z)/22:0/O-18:0) (PMID 12235169); TG(22:2(13Z,16Z)/24:0/22:2(13Z,16Z)) (PMID 12235169); TG(22:2(13Z,16Z)/24:0/22:4(7Z,10Z,13Z,16Z)) (PMID 12235169); TG(22:2(13Z,16Z)/24:0/22:5(4Z,7Z,10Z,13Z,16Z)) (PMID 12235169); TG(22:2(13Z,16Z)/24:0/18:3(9Z,12Z,15Z)) (PMID 12235169); TG(22:2(13Z,16Z)/24:0/18:4(6Z,9Z,12Z,15Z)) (PMID 12235169); TG(22:2(13Z,16Z)/24:0/20:4(8Z,11Z,14Z,17Z)) (PMID 12235169); TG(22:2(13Z,16Z)/24:0/20:5(5Z,8Z,11Z,14Z,17Z)) (PMID 12235169); TG(22:2(13Z,16Z)/24:0/22:5(7Z,10Z,13Z,16Z,19Z)) (PMID 12235169); TG(22:2(13Z,16Z)/24:0/22:6(4Z,7Z,10Z,13Z,16Z,19Z)) (PMID 12235169); TG(22:2(13Z,16Z)/24:0/O-18:0) (PMID 12235169); TG(22:2(13Z,16Z)/14:1(9Z)/22:2(13Z,16Z)) (PMID 12235169); TG(22:2(13Z,16Z)/14:1(9Z)/22:4(7Z,10Z,13Z,16Z)) (PMID 12235169); TG(22:2(13Z,16Z)/14:1(9Z)/22:5(4Z,7Z,10Z,13Z,16Z)) (PMID 12235169); TG(22:2(13Z,16Z)/14:1(9Z)/18:3(9Z,12Z,15Z)) (PMID 12235169); TG(22:2(13Z,16Z)/14:1(9Z)/18:4(6Z,9Z,12Z,15Z)) (PMID 12235169); TG(22:2(13Z,16Z)/14:1(9Z)/20:4(8Z,11Z,14Z,17Z)) (PMID 12235169); TG(22:2(13Z,16Z)/14:1(9Z)/20:5(5Z,8Z,11Z,14Z,17Z)) (PMID 12235169); TG(22:2(13Z,16Z)/14:1(9Z)/22:5(7Z,10Z,13Z,16Z,19Z)) (PMID 12235169); TG(22:2(13Z,16Z)/14:1(9Z)/22:6(4Z,7Z,10Z,13Z,16Z,19Z)) (PMID 12235169); TG(22:2(13Z,16Z)/14:1(9Z)/O-18:0) (PMID 12235169); TG(22:2(13Z,16Z)/16:1(9Z)/22:2(13Z,16Z)) (PMID 12235169); TG(22:2(13Z,16Z)/16:1(9Z)/22:4(7Z,10Z,13Z,16Z)) (PMID 12235169); TG(22:2(13Z,16Z)/16:1(9Z)/22:5(4Z,7Z,10Z,13Z,16Z)) (PMID 12235169); TG(22:2(13Z,16Z)/16:1(9Z)/18:3(9Z,12Z,15Z)) (PMID 12235169); TG(22:2(13Z,16Z)/16:1(9Z)/18:4(6Z,9Z,12Z,15Z)) (PMID 12235169); TG(22:2(13Z,16Z)/16:1(9Z)/20:4(8Z,11Z,14Z,17Z)) (PMID 12235169); TG(22:2(13Z,16Z)/16:1(9Z)/20:5(5Z,8Z,11Z,14Z,17Z)) (PMID 12235169); TG(22:2(13Z,16Z)/16:1(9Z)/22:5(7Z,10Z,13Z,16Z,19Z)) (PMID 12235169); TG(22:2(13Z,16Z)/16:1(9Z)/22:6(4Z,7Z,10Z,13Z,16Z,19Z)) (PMID 12235169); TG(22:2(13Z,16Z)/16:1(9Z)/O-18:0) (PMID 12235169); TG(22:2(13Z,16Z)/18:1(11Z)/22:2(13Z,16Z)) (PMID 12235169); TG(22:2(13Z,16Z)/18:1(11Z)/22:4(7Z,10Z,13Z,16Z)) (PMID 12235169); TG(22:2(13Z,16Z)/18:1(11Z)/22:5(4Z,7Z,10Z,13Z,16Z)) (PMID 12235169); TG(22:2(13Z,16Z)/18:1(11Z)/18:3(9Z,12Z,15Z)) (PMID 12235169); TG(22:2(13Z,16Z)/18:1(11Z)/18:4(6Z,9Z,12Z,15Z)) (PMID 12235169); TG(22:2(13Z,16Z)/18:1(11Z)/20:4(8Z,11Z,14Z,17Z)) (PMID 12235169); TG(22:2(13Z,16Z)/18:1(11Z)/20:5(5Z,8Z,11Z,14Z,17Z)) (PMID 12235169); TG(22:2(13Z,16Z)/18:1(11Z)/22:5(7Z,10Z,13Z,16Z,19Z)) (PMID 12235169); TG(22:2(13Z,16Z)/18:1(11Z)/22:6(4Z,7Z,10Z,13Z,16Z,19Z)) (PMID 12235169); TG(22:2(13Z,16Z)/18:1(11Z)/O-18:0) (PMID 12235169); TG(22:2(13Z,16Z)/18:1(9Z)/22:2(13Z,16Z)) (PMID 12235169); TG(22:2(13Z,16Z)/18:1(9Z)/22:4(7Z,10Z,13Z,16Z)) (PMID 12235169); TG(22:2(13Z,16Z)/18:1(9Z)/22:5(4Z,7Z,10Z,13Z,16Z)) (PMID 12235169); TG(22:2(13Z,16Z)/18:1(9Z)/18:3(9Z,12Z,15Z)) (PMID 12235169); TG(22:2(13Z,16Z)/18:1(9Z)/18:4(6Z,9Z,12Z,15Z)) (PMID 12235169); TG(22:2(13Z,16Z)/18:1(9Z)/20:4(8Z,11Z,14Z,17Z)) (PMID 12235169); TG(22:2(13Z,16Z)/18:1(9Z)/20:5(5Z,8Z,11Z,14Z,17Z)) (PMID 12235169); TG(22:2(13Z,16Z)/18:1(9Z)/22:5(7Z,10Z,13Z,16Z,19Z)) (PMID 12235169); TG(22:2(13Z,16Z)/18:1(9Z)/22:6(4Z,7Z,10Z,13Z,16Z,19Z)) (PMID 12235169); TG(22:2(13Z,16Z)/18:1(9Z)/O-18:0) (PMID 12235169); TG(22:2(13Z,16Z)/20:1(11Z)/22:2(13Z,16Z)) (PMID 12235169); TG(22:2(13Z,16Z)/20:1(11Z)/22:4(7Z,10Z,13Z,16Z)) (PMID 12235169); TG(22:2(13Z,16Z)/20:1(11Z)/22:5(4Z,7Z,10Z,13Z,16Z)) (PMID 12235169); TG(22:2(13Z,16Z)/20:1(11Z)/18:3(9Z,12Z,15Z)) (PMID 12235169); TG(22:2(13Z,16Z)/20:1(11Z)/18:4(6Z,9Z,12Z,15Z)) (PMID 12235169); TG(22:2(13Z,16Z)/20:1(11Z)/20:4(8Z,11Z,14Z,17Z)) (PMID 12235169); TG(22:2(13Z,16Z)/20:1(11Z)/20:5(5Z,8Z,11Z,14Z,17Z)) (PMID 12235169); TG(22:2(13Z,16Z)/20:1(11Z)/22:5(7Z,10Z,13Z,16Z,19Z)) (PMID 12235169); TG(22:2(13Z,16Z)/20:1(11Z)/22:6(4Z,7Z,10Z,13Z,16Z,19Z)) (PMID 12235169); TG(22:2(13Z,16Z)/20:1(11Z)/O-18:0) (PMID 12235169); TG(22:2(13Z,16Z)/20:3(5Z,8Z,11Z)/22:2(13Z,16Z)) (PMID 12235169); TG(22:2(13Z,16Z)/20:3(5Z,8Z,11Z)/22:4(7Z,10Z,13Z,16Z)) (PMID 12235169); TG(22:2(13Z,16Z)/20:3(5Z,8Z,11Z)/22:5(4Z,7Z,10Z,13Z,16Z)) (PMID 12235169); TG(22:2(13Z,16Z)/20:3(5Z,8Z,11Z)/18:3(9Z,12Z,15Z)) (PMID 12235169); TG(22:2(13Z,16Z)/20:3(5Z,8Z,11Z)/18:4(6Z,9Z,12Z,15Z)) (PMID 12235169); TG(22:2(13Z,16Z)/20:3(5Z,8Z,11Z)/20:4(8Z,11Z,14Z,17Z)) (PMID 12235169); TG(22:2(13Z,16Z)/20:3(5Z,8Z,11Z)/20:5(5Z,8Z,11Z,14Z,17Z)) (PMID 12235169); TG(22:2(13Z,16Z)/20:3(5Z,8Z,11Z)/22:5(7Z,10Z,13Z,16Z,19Z)) (PMID 12235169); TG(22:2(13Z,16Z)/20:3(5Z,8Z,11Z)/22:6(4Z,7Z,10Z,13Z,16Z,19Z)) (PMID 12235169); TG(22:2(13Z,16Z)/20:3(5Z,8Z,11Z)/O-18:0) (PMID 12235169); TG(22:2(13Z,16Z)/22:1(13Z)/22:2(13Z,16Z)) (PMID 12235169); TG(22:2(13Z,16Z)/22:1(13Z)/22:4(7Z,10Z,13Z,16Z)) (PMID 12235169); TG(22:2(13Z,16Z)/22:1(13Z)/22:5(4Z,7Z,10Z,13Z,16Z)) (PMID 12235169); TG(22:2(13Z,16Z)/22:1(13Z)/18:3(9Z,12Z,15Z)) (PMID 12235169); TG(22:2(13Z,16Z)/22:1(13Z)/18:4(6Z,9Z,12Z,15Z)) (PMID 12235169); TG(22:2(13Z,16Z)/22:1(13Z)/20:4(8Z,11Z,14Z,17Z)) (PMID 12235169); TG(22:2(13Z,16Z)/22:1(13Z)/20:5(5Z,8Z,11Z,14Z,17Z)) (PMID 12235169); TG(22:2(13Z,16Z)/22:1(13Z)/22:5(7Z,10Z,13Z,16Z,19Z)) (PMID 12235169); TG(22:2(13Z,16Z)/22:1(13Z)/22:6(4Z,7Z,10Z,13Z,16Z,19Z)) (PMID 12235169); TG(22:2(13Z,16Z)/22:1(13Z)/O-18:0) (PMID 12235169); TG(22:2(13Z,16Z)/24:1(15Z)/22:2(13Z,16Z)) (PMID 12235169); TG(22:2(13Z,16Z)/24:1(15Z)/22:4(7Z,10Z,13Z,16Z)) (PMID 12235169); TG(22:2(13Z,16Z)/24:1(15Z)/22:5(4Z,7Z,10Z,13Z,16Z)) (PMID 12235169); TG(22:2(13Z,16Z)/24:1(15Z)/18:3(9Z,12Z,15Z)) (PMID 12235169); TG(22:2(13Z,16Z)/24:1(15Z)/18:4(6Z,9Z,12Z,15Z)) (PMID 12235169); TG(22:2(13Z,16Z)/24:1(15Z)/20:4(8Z,11Z,14Z,17Z)) (PMID 12235169); TG(22:2(13Z,16Z)/24:1(15Z)/20:5(5Z,8Z,11Z,14Z,17Z)) (PMID 12235169); TG(22:2(13Z,16Z)/24:1(15Z)/22:5(7Z,10Z,13Z,16Z,19Z)) (PMID 12235169); TG(22:2(13Z,16Z)/24:1(15Z)/22:6(4Z,7Z,10Z,13Z,16Z,19Z)) (PMID 12235169); TG(22:2(13Z,16Z)/24:1(15Z)/O-18:0) (PMID 12235169); TG(22:2(13Z,16Z)/18:2(9Z,12Z)/22:2(13Z,16Z)) (PMID 12235169); TG(22:2(13Z,16Z)/18:2(9Z,12Z)/22:4(7Z,10Z,13Z,16Z)) (PMID 12235169); TG(22:2(13Z,16Z)/18:2(9Z,12Z)/22:5(4Z,7Z,10Z,13Z,16Z)) (PMID 12235169); TG(22:2(13Z,16Z)/18:2(9Z,12Z)/18:3(9Z,12Z,15Z)) (PMID 12235169); TG(22:2(13Z,16Z)/18:2(9Z,12Z)/18:4(6Z,9Z,12Z,15Z)) (PMID 12235169); TG(22:2(13Z,16Z)/18:2(9Z,12Z)/20:4(8Z,11Z,14Z,17Z)) (PMID 12235169); TG(22:2(13Z,16Z)/18:2(9Z,12Z)/20:5(5Z,8Z,11Z,14Z,17Z)) (PMID 12235169); TG(22:2(13Z,16Z)/18:2(9Z,12Z)/22:5(7Z,10Z,13Z,16Z,19Z)) (PMID 12235169); TG(22:2(13Z,16Z)/18:2(9Z,12Z)/22:6(4Z,7Z,10Z,13Z,16Z,19Z)) (PMID 12235169); TG(22:2(13Z,16Z)/18:2(9Z,12Z)/O-18:0) (PMID 12235169); TG(22:2(13Z,16Z)/18:3(6Z,9Z,12Z)/22:2(13Z,16Z)) (PMID 12235169); TG(22:2(13Z,16Z)/18:3(6Z,9Z,12Z)/22:4(7Z,10Z,13Z,16Z)) (PMID 12235169); TG(22:2(13Z,16Z)/18:3(6Z,9Z,12Z)/22:5(4Z,7Z,10Z,13Z,16Z)) (PMID 12235169); TG(22:2(13Z,16Z)/18:3(6Z,9Z,12Z)/18:3(9Z,12Z,15Z)) (PMID 12235169); TG(22:2(13Z,16Z)/18:3(6Z,9Z,12Z)/18:4(6Z,9Z,12Z,15Z)) (PMID 12235169); TG(22:2(13Z,16Z)/18:3(6Z,9Z,12Z)/20:4(8Z,11Z,14Z,17Z)) (PMID 12235169); TG(22:2(13Z,16Z)/18:3(6Z,9Z,12Z)/20:5(5Z,8Z,11Z,14Z,17Z)) (PMID 12235169); TG(22:2(13Z,16Z)/18:3(6Z,9Z,12Z)/22:5(7Z,10Z,13Z,16Z,19Z)) (PMID 12235169); TG(22:2(13Z,16Z)/18:3(6Z,9Z,12Z)/22:6(4Z,7Z,10Z,13Z,16Z,19Z)) (PMID 12235169); TG(22:2(13Z,16Z)/18:3(6Z,9Z,12Z)/O-18:0) (PMID 12235169); TG(22:2(13Z,16Z)/20:2n6/22:2(13Z,16Z)) (PMID 12235169); TG(22:2(13Z,16Z)/20:2n6/22:4(7Z,10Z,13Z,16Z)) (PMID 12235169); TG(22:2(13Z,16Z)/20:2n6/22:5(4Z,7Z,10Z,13Z,16Z)) (PMID 12235169); TG(22:2(13Z,16Z)/20:2n6/18:3(9Z,12Z,15Z)) (PMID 12235169); TG(22:2(13Z,16Z)/20:2n6/18:4(6Z,9Z,12Z,15Z)) (PMID 12235169); TG(22:2(13Z,16Z)/20:2n6/20:4(8Z,11Z,14Z,17Z)) (PMID 12235169); TG(22:2(13Z,16Z)/20:2n6/20:5(5Z,8Z,11Z,14Z,17Z)) (PMID 12235169); TG(22:2(13Z,16Z)/20:2n6/22:5(7Z,10Z,13Z,16Z,19Z)) (PMID 12235169); TG(22:2(13Z,16Z)/20:2n6/22:6(4Z,7Z,10Z,13Z,16Z,19Z)) (PMID 12235169); TG(22:2(13Z,16Z)/20:2n6/O-18:0) (PMID 12235169); TG(22:2(13Z,16Z)/20:3n6/22:2(13Z,16Z)) (PMID 12235169); TG(22:2(13Z,16Z)/20:3n6/22:4(7Z,10Z,13Z,16Z)) (PMID 12235169); TG(22:2(13Z,16Z)/20:3n6/22:5(4Z,7Z,10Z,13Z,16Z)) (PMID 12235169); TG(22:2(13Z,16Z)/20:3n6/18:3(9Z,12Z,15Z)) (PMID 12235169); TG(22:2(13Z,16Z)/20:3n6/18:4(6Z,9Z,12Z,15Z)) (PMID 12235169); TG(22:2(13Z,16Z)/20:3n6/20:4(8Z,11Z,14Z,17Z)) (PMID 12235169); TG(22:2(13Z,16Z)/20:3n6/20:5(5Z,8Z,11Z,14Z,17Z)) (PMID 12235169); TG(22:2(13Z,16Z)/20:3n6/22:5(7Z,10Z,13Z,16Z,19Z)) (PMID 12235169); TG(22:2(13Z,16Z)/20:3n6/22:6(4Z,7Z,10Z,13Z,16Z,19Z)) (PMID 12235169); TG(22:2(13Z,16Z)/20:3n6/O-18:0) (PMID 12235169); TG(22:2(13Z,16Z)/20:4(5Z,8Z,11Z,14Z)/22:2(13Z,16Z)) (PMID 12235169); TG(22:2(13Z,16Z)/20:4(5Z,8Z,11Z,14Z)/22:4(7Z,10Z,13Z,16Z)) (PMID 12235169); TG(22:2(13Z,16Z)/20:4(5Z,8Z,11Z,14Z)/22:5(4Z,7Z,10Z,13Z,16Z)) (PMID 12235169); TG(22:2(13Z,16Z)/20:4(5Z,8Z,11Z,14Z)/18:3(9Z,12Z,15Z)) (PMID 12235169); TG(22:2(13Z,16Z)/20:4(5Z,8Z,11Z,14Z)/18:4(6Z,9Z,12Z,15Z)) (PMID 12235169); TG(22:2(13Z,16Z)/20:4(5Z,8Z,11Z,14Z)/20:4(8Z,11Z,14Z,17Z)) (PMID 12235169); TG(22:2(13Z,16Z)/20:4(5Z,8Z,11Z,14Z)/20:5(5Z,8Z,11Z,14Z,17Z)) (PMID 12235169); TG(22:2(13Z,16Z)/20:4(5Z,8Z,11Z,14Z)/22:5(7Z,10Z,13Z,16Z,19Z)) (PMID 12235169); TG(22:2(13Z,16Z)/20:4(5Z,8Z,11Z,14Z)/22:6(4Z,7Z,10Z,13Z,16Z,19Z)) (PMID 12235169); TG(22:2(13Z,16Z)/20:4(5Z,8Z,11Z,14Z)/O-18:0) (PMID 12235169); TG(22:2(13Z,16Z)/22:2(13Z,16Z)/22:2(13Z,16Z)) (PMID 12235169); TG(22:2(13Z,16Z)/22:2(13Z,16Z)/22:4(7Z,10Z,13Z,16Z)) (PMID 12235169); TG(22:2(13Z,16Z)/22:2(13Z,16Z)/22:5(4Z,7Z,10Z,13Z,16Z)) (PMID 12235169); TG(22:2(13Z,16Z)/22:2(13Z,16Z)/18:3(9Z,12Z,15Z)) (PMID 12235169); TG(22:2(13Z,16Z)/22:2(13Z,16Z)/18:4(6Z,9Z,12Z,15Z)) (PMID 12235169); TG(22:2(13Z,16Z)/22:2(13Z,16Z)/20:4(8Z,11Z,14Z,17Z)) (PMID 12235169); TG(22:2(13Z,16Z)/22:2(13Z,16Z)/20:5(5Z,8Z,11Z,14Z,17Z)) (PMID 12235169); TG(22:2(13Z,16Z)/22:2(13Z,16Z)/22:5(7Z,10Z,13Z,16Z,19Z)) (PMID 12235169); TG(22:2(13Z,16Z)/22:2(13Z,16Z)/22:6(4Z,7Z,10Z,13Z,16Z,19Z)) (PMID 12235169); TG(22:2(13Z,16Z)/22:2(13Z,16Z)/O-18:0) (PMID 12235169); TG(22:2(13Z,16Z)/22:4(7Z,10Z,13Z,16Z)/22:2(13Z,16Z)) (PMID 12235169); TG(22:2(13Z,16Z)/22:4(7Z,10Z,13Z,16Z)/22:4(7Z,10Z,13Z,16Z)) (PMID 12235169); TG(22:2(13Z,16Z)/22:4(7Z,10Z,13Z,16Z)/22:5(4Z,7Z,10Z,13Z,16Z)) (PMID 12235169); TG(22:2(13Z,16Z)/22:4(7Z,10Z,13Z,16Z)/18:3(9Z,12Z,15Z)) (PMID 12235169)

Protein: Long-chain fatty acid transport protein 1 (gene SLC27A1, UniProt Q6PCB7, HMDBP03176, locus 19p13.11); also called FATP-1, Fatty acid transport protein 1, Solute carrier family 27 member 1 (part 32 of 38)